Oxidative phosphorylation - Pseudomonas aeruginosa PA1
KEGG pathway paep00190
Organism: Pseudomonas aeruginosa PA1 (Prokaryotes > Bacteria > other Gammaproteobacteria > Pseudomonas)
The steps and any description are KEGG's general ones. This genome's genes are matched to them by orthology.
Class: Metabolism > Energy metabolism

[Reactions]
  Succinate + Quinone => Fumarate + Hydroquinone. Quinone + Succinate <=> Hydroquinone + Fumarate (R02164, EC 1.3.5.1). Catalysed by succinate dehydrogenase flavoprotein subunit: sdhA (PA1S_18100); succinate dehydrogenase iron-sulfur subunit: sdhB (PA1S_18095); succinate dehydrogenase cytochrome b subunit: PA1S_18110; succinate dehydrogenase membrane anchor subunit: PA1S_18105.
  Ubiquinone + NADH + H+ => Ubiquinol + NAD+. Ubiquinone + NADH + H+ + 4 H+ <=> Ubiquinol + NAD+ + 4 H+ (R11945, EC 7.1.1.2). Catalysed by NADH-quinone oxidoreductase subunit A: PA1S_12420, PA1S_16530; NADH-quinone oxidoreductase subunit B: PA1S_12415; NADH-quinone oxidoreductase subunit E: PA1S_12405; NADH-quinone oxidoreductase subunit F: PA1S_12400; NADH-quinone oxidoreductase subunit G: PA1S_12395; NADH-quinone oxidoreductase subunit H: PA1S_12390; NADH-quinone oxidoreductase subunit I: PA1S_12385; NADH-quinone oxidoreductase subunit J: PA1S_12380; NADH-quinone oxidoreductase subunit K: PA1S_12375; NADH-quinone oxidoreductase subunit L: PA1S_12370; NADH-quinone oxidoreductase subunit M: PA1S_12365; NADH-quinone oxidoreductase subunit N: PA1S_12360; NADH-quinone oxidoreductase subunit C/D: PA1S_12410.

[Other genes on the map]
  PA1S_12130: pyridine nucleotide-disulfide oxidoreductase [K03885; EC 1.6.5.9]
  PA1S_24595: NADH dehydrogenase [K03885; EC 1.6.5.9]
  PA1S_24055: ubiquinol-cytochrome c reductase iron-sulfur subunit [K00411; EC 7.1.1.8]
  PA1S_24050: cytochrome B [K00412]
  PA1S_24045: cytochrome C [K00413]
  PA1S_00605: protoheme IX farnesyltransferase [K02257; EC 2.5.1.141]
  PA1S_19300: protoheme IX farnesyltransferase [K02257; EC 2.5.1.141]
  PA1S_19305: cytochrome C oxidase [K02300]
  PA1S_00580: MFS transporter [K02276; EC 7.1.1.9]
  PA1S_00570: cytochrome oxidase subunit I [K02274; EC 7.1.1.9]
  PA1S_00565: cytochrome B559 subunit alpha [K02275; EC 7.1.1.9]
  PA1S_00575: cysteine synthase [K02258]
  PA1S_00600: cytochrome B [K02259; EC 1.17.99.9]
  PA1S_04155: cytochrome C oxidase Cbb3 [K00404; EC 7.1.1.9]
  PA1S_16670: cytochrome C oxidase Cbb3 [K00404; EC 7.1.1.9]
  PA1S_18230: cytochrome C oxidase Cbb3 [K00404; EC 7.1.1.9]
  PA1S_18250: cytochrome C oxidase Cbb3 [K00404; EC 7.1.1.9]
  PA1S_18235: cytochrome C oxidase Cbb3 [K00405]
  PA1S_18255: cytochrome C oxidase Cbb3 [K00405]
  PA1S_18240: cytochrome oxidase [K00407]
  PA1S_18260: cytochrome oxidase [K00407]
  PA1S_18245: cytochrome C oxidase Cbb3 [K00406]
  PA1S_18265: cytochrome C oxidase Cbb3 [K00406]
  PA1S_19310: cytochrome o ubiquinol oxidase subunit III [K02299]
  PA1S_19315: cytochrome o ubiquinol oxidase subunit I [K02298; EC 7.1.1.3]
  PA1S_19320: cytochrome O ubiquinol oxidase subunit II [K02297; EC 7.1.1.3]
  PA1S_05180: cytochrome D ubiquinol oxidase subunit I [K00425; EC 7.1.1.7]
  PA1S_05185: ubiquinol oxidase subunit II [K00426; EC 7.1.1.7]
  PA1S_02615: cytochrome C biogenesis protein CcsA [K08738]
  PA1S_30005: ATP F0F1 synthase subunit alpha [K02111; EC 7.1.2.2, 7.2.2.1]
  PA1S_29995: ATP synthase F0F1 subunit beta [K02112; EC 7.1.2.2, 7.2.2.1]
  PA1S_30000: ATP F0F1 synthase subunit gamma [K02115]
  PA1S_30010: ATP synthase F0F1 subunit delta [K02113]
  PA1S_29990: ATP synthase F0F1 subunit epsilon [K02114]
  PA1S_30025: ATP synthase F0F1 subunit A [K02108]
  PA1S_30015: ATP synthase subunit B [K02109]
  PA1S_30020: ATP synthase F0F1 subunit C [K02110]
  PA1S_04675: inorganic pyrophosphatase [K01507; EC 3.6.1.1]
  PA1S_28355: polyphosphate kinase [K00937; EC 2.7.4.1]
  PA1S_00745: polyphosphate kinase [K22468; EC 2.7.4.34]
  PA1S_13475: polyphosphate kinase [K22468; EC 2.7.4.34]

[Modules complete in this genome]
  Cytochrome c oxidase, cbb3-type (M00156)
  NADH:quinone oxidoreductase, prokaryotes (M00144)
  Succinate dehydrogenase, prokaryotes (M00149)
  Cytochrome bc1 complex respiratory unit (M00151)
  Cytochrome c oxidase, prokaryotes (M00155)
  Cytochrome o ubiquinol oxidase (M00417)
  F-type ATPase, prokaryotes and chloroplasts (M00157)
